A KEGG organism pathway
Organism: Oncorhynchus gorbuscha (pink salmon) (Eukaryotes > Animals > Fishes > other Teleostei) (part 3 of 13)
Genes are placed on KEGG's reference pathway by orthology. The organism may not use every step.

Reaction sequence 15
9) (Gal)2 (GlcNAc)4 (LFuc)1 (Man)3 (Asn)1 <=> DS 3. 2 CMP-N-acetylneuraminate + G00017 <=> 2 CMP + DS 3 (R05990, EC 2.4.3.1). Catalysed by beta-galactoside alpha-2,6-sialyltransferase (sialyltransferase 1): st6gal1 (123994779).

Reaction sequence 16 (genes listed for only part of it)
1) Heparan sulfate <=> (GlcA)2 (GlcN)1 (GlcNAc)1 (LIdoA)1 (S)4. Heparan sulfate + H2O <=> Heparan sulfate + G13034 (R07811, EC 3.2.1.166). Catalysed by heparanase: hpse (124048738).
2) (GlcA)2 (GlcN)1 (GlcNAc)1 (LIdoA)1 (S)4 <=> (GlcA)2 (GlcN)1 (GlcNAc)1 (LIdoA)1 (S)3. G13034 + H2O <=> G13035 + Sulfate (R07812, EC 3.1.6.13). Catalysed by iduronate 2-sulfatase: ids (124010384).
3) (GlcA)2 (GlcN)1 (GlcNAc)1 (LIdoA)1 (S)3 <=> (GlcA)2 (GlcN)1 (GlcNAc)1 (S)3. G13035 + H2O <=> G13036 + L-Iduronic acid (R07813, EC 3.2.1.76). Catalysed by L-iduronidase: idua (124036455).
4) (GlcA)2 (GlcN)1 (GlcNAc)1 (S)3 <=> (GlcA)2 (GlcN)1 (GlcNAc)1 (S)2. G13036 + H2O <=> G13037 + Sulfate (R07814, EC 3.10.1.1). Catalysed by N-sulfoglucosamine sulfohydrolase: sgsh (124002725).
5) (GlcA)2 (GlcN)1 (GlcNAc)1 (S)2 <=> (GlcA)2 (GlcNAc)2 (S)2. Acetyl-CoA + G13037 <=> CoA + G13038 (R07815, EC 2.3.1.78). Catalysed by heparan-alpha-glucosaminide N-acetyltransferase: 124018032, 124018041, 124018042, 124029691, si:dkey-192p21.6 (124041438).
6) (GlcA)2 (GlcNAc)2 (S)2 <=> (GlcA)2 (GlcNAc)1 (S)2. G13038 + H2O <=> G13039 + N-Acetyl-D-glucosamine (R07816, EC 3.2.1.50). Catalysed by alpha-N-acetylglucosaminidase: naglu (124048436).
7) (GlcA)2 (GlcNAc)1 (S)2 <=> (GlcA)2 (GlcNAc)1 (S)1. Reaction R07817. No gene is listed for this step.
8) (GlcA)2 (GlcNAc)1 (S)1 <=> (GlcA)1 (GlcNAc)1 (S)1. G13040 + H2O <=> G09660 + D-Glucuronate (R07818, EC 3.2.1.31). Catalysed by beta-glucuronidase: 123999507, 124014924.
9) (GlcA)1 (GlcNAc)1 (S)1 <=> (GlcA)1 (GlcNAc)1. G09660 + H2O <=> G02632 + Sulfate (R07819, EC 3.1.6.14). Catalysed by N-acetylglucosamine-6-sulfatase: gnsb (123989342), 124019611.

Reaction sequence 17
1) (6Z,9Z,12Z,15Z,18Z,21Z)-Tetracosahexaenoyl-CoA => (2E,6Z,9Z,12Z,15Z,18Z,21Z)-Tetracosaheptaenoyl-CoA. (6Z,9Z,12Z,15Z,18Z,21Z)-Tetracosahexaenoyl-CoA + Oxygen <=> (2E,6Z,9Z,12Z,15Z,18Z,21Z)-Tetracosaheptaenoyl-CoA + Hydrogen peroxide (R07934, EC 1.3.3.6). Catalysed by acyl-CoA oxidase: 124003773, acox3, 124015204.
2) (2E,6Z,9Z,12Z,15Z,18Z,21Z)-Tetracosaheptaenoyl-CoA => (3R,6Z,9Z,12Z,15Z,18Z,21Z)-3-Hydroxytetracosahexaenoyl-CoA. (3R,6Z,9Z,12Z,15Z,18Z,21Z)-3-Hydroxytetracosahexaenoyl-CoA <=> (2E,6Z,9Z,12Z,15Z,18Z,21Z)-Tetracosaheptaenoyl-CoA + H2O (R07935, EC 4.2.1.119). Catalysed by (3R)-3-hydroxyacyl-CoA dehydrogenase / 3a,7a,12a-trihydroxy-5b-cholest-24-enoyl-CoA hydratase / enoyl-CoA hydratase 2: hsd17b4 (124034633).
3) (3R,6Z,9Z,12Z,15Z,18Z,21Z)-3-Hydroxytetracosahexaenoyl-CoA => (6Z,9Z,12Z,15Z,18Z,21Z)-3-Oxotetracosahexaenoyl-CoA. (3R,6Z,9Z,12Z,15Z,18Z,21Z)-3-Hydroxytetracosahexaenoyl-CoA + NAD+ <=> (6Z,9Z,12Z,15Z,18Z,21Z)-3-Oxotetracosahexaenoyl-CoA + NADH + H+ (R07936, EC 1.1.1.-). Catalysed by (3R)-3-hydroxyacyl-CoA dehydrogenase / 3a,7a,12a-trihydroxy-5b-cholest-24-enoyl-CoA hydratase / enoyl-CoA hydratase 2: hsd17b4.
4) (6Z,9Z,12Z,15Z,18Z,21Z)-3-Oxotetracosahexaenoyl-CoA => (4Z,7Z,10Z,13Z,16Z,19Z)-Docosahexaenoyl-CoA. (4Z,7Z,10Z,13Z,16Z,19Z)-Docosahexaenoyl-CoA + Acetyl-CoA <=> CoA + (6Z,9Z,12Z,15Z,18Z,21Z)-3-Oxotetracosahexaenoyl-CoA (R07937, EC 2.3.1.16, 2.3.1.176). Catalysed by acetyl-CoA acyltransferase 1: acaa1; sterol carrier protein 2: scp2a (124010195).
5) New starting compound: (6Z,9Z,12Z,15Z,18Z)-Tetracosapentaenoyl-CoA => (2E,6Z,9Z,12Z,15Z,18Z)-Tetracosahexaenoyl-CoA. (6Z,9Z,12Z,15Z,18Z)-Tetracosapentaenoyl-CoA + Oxygen <=> (2E,6Z,9Z,12Z,15Z,18Z)-Tetracosahexaenoyl-CoA + Hydrogen peroxide (R07950, EC 1.3.3.6). Catalysed by acyl-CoA oxidase: 124003773, acox3, 124015204.
6) (2E,6Z,9Z,12Z,15Z,18Z)-Tetracosahexaenoyl-CoA => (3R,6Z,9Z,12Z,15Z,18Z)-3-Hydroxytetracosapentaenoyl-CoA. (3R,6Z,9Z,12Z,15Z,18Z)-3-Hydroxytetracosapentaenoyl-CoA <=> (2E,6Z,9Z,12Z,15Z,18Z)-Tetracosahexaenoyl-CoA + H2O (R07951, EC 4.2.1.119). Catalysed by (3R)-3-hydroxyacyl-CoA dehydrogenase / 3a,7a,12a-trihydroxy-5b-cholest-24-enoyl-CoA hydratase / enoyl-CoA hydratase 2: hsd17b4.
7) (3R,6Z,9Z,12Z,15Z,18Z)-3-Hydroxytetracosapentaenoyl-CoA => (6Z,9Z,12Z,15Z,18Z)-3-Oxotetracosapentaenoyl-CoA. (3R,6Z,9Z,12Z,15Z,18Z)-3-Hydroxytetracosapentaenoyl-CoA + NAD+ <=> (6Z,9Z,12Z,15Z,18Z)-3-Oxotetracosapentaenoyl-CoA + NADH + H+ (R07952, EC 1.1.1.-). Catalysed by (3R)-3-hydroxyacyl-CoA dehydrogenase / 3a,7a,12a-trihydroxy-5b-cholest-24-enoyl-CoA hydratase / enoyl-CoA hydratase 2: hsd17b4.
8) (6Z,9Z,12Z,15Z,18Z)-3-Oxotetracosapentaenoyl-CoA => (4Z,7Z,10Z,13Z,16Z)-Docosapentaenoyl-CoA. (4Z,7Z,10Z,13Z,16Z)-Docosapentaenoyl-CoA + Acetyl-CoA <=> CoA + (6Z,9Z,12Z,15Z,18Z)-3-Oxotetracosapentaenoyl-CoA (R07953, EC 2.3.1.16, 2.3.1.176). Catalysed by acetyl-CoA acyltransferase 1: acaa1; sterol carrier protein 2: scp2a.

Reaction sequence 18
1) Glycine <=> 5-Aminolevulinate. Succinyl-CoA + Glycine <=> 5-Aminolevulinate + CoA + CO2 (R00830, EC 2.3.1.37). Catalysed by 5-aminolevulinate synthase: 124003594, 124024977, alas2 (124031885), 124045686.
2) 5-Aminolevulinate <=> Porphobilinogen. 2 5-Aminolevulinate <=> Porphobilinogen + 2 H2O (R00036, EC 4.2.1.24). Catalysed by porphobilinogen synthase: 124007135, 124048982.
3) Porphobilinogen <=> Hydroxymethylbilane. 4 Porphobilinogen + H2O <=> Hydroxymethylbilane + 4 Ammonia (R00084, EC 2.5.1.61). Catalysed by hydroxymethylbilane synthase: 123993102, hmbsa (124005181), hmbsb (124005485).
4) Hydroxymethylbilane <=> Uroporphyrinogen III. Hydroxymethylbilane <=> Uroporphyrinogen III + H2O (R03165, EC 4.2.1.75). Catalysed by uroporphyrinogen-III synthase: 124022414, 124029682, 124029981.
5) Uroporphyrinogen III <=> Coproporphyrinogen III. Uroporphyrinogen III <=> Coproporphyrinogen III + 4 CO2 (R03197, EC 4.1.1.37). Catalysed by uroporphyrinogen decarboxylase: 124009621, urod (124040942).
6) Coproporphyrinogen III <=> Protoporphyrinogen IX. Coproporphyrinogen III + Oxygen <=> Protoporphyrinogen IX + 2 CO2 + 2 H2O (R03220, EC 1.3.3.3). Catalysed by coproporphyrinogen III oxidase: 123991194.
7) Protoporphyrinogen IX <=> Protoporphyrin. Protoporphyrinogen IX + 3 Oxygen <=> Protoporphyrin + 3 Hydrogen peroxide (R03222, EC 1.3.3.4). Catalysed by protoporphyrinogen/coproporphyrinogen III oxidase: 123996499, ppox (124006307).
8) Protoporphyrin <=> Heme. Protoporphyrin + Fe2+ <=> Heme + 2 H+ (R00310, EC 4.98.1.1). Catalysed by protoporphyrin/coproporphyrin ferrochelatase: fech (123989552).

Reaction sequence 19 (genes listed for only part of it)
1) L-Methionine <=> S-Adenosyl-L-methionine. Reaction R00177. No gene is listed for this step.
2) S-Adenosyl-L-methionine <=> S-Adenosylmethioninamine. Reaction R00178. No gene is listed for this step.
3) S-Adenosylmethioninamine <=> 5'-Methylthioadenosine. S-Adenosylmethioninamine + Putrescine <=> 5'-Methylthioadenosine + Spermidine (R01920, EC 2.5.1.16). Catalysed by spermidine synthase: srm (124031967).
4) 5'-Methylthioadenosine <=> 5-Methylthio-D-ribose. Reaction R01401. No gene is listed for this step.
5) 5-Methylthio-D-ribose <=> S-Methyl-5-thio-D-ribose 1-phosphate. Reaction R04143. No gene is listed for this step.
Alternative to steps 4-5: 5'-Methylthioadenosine <=> S-Methyl-5-thio-D-ribose 1-phosphate. 5'-Methylthioadenosine + Orthophosphate <=> Adenine + S-Methyl-5-thio-D-ribose 1-phosphate (R01402, EC 2.4.2.28). Catalysed by 5'-methylthioadenosine phosphorylase: mtap (124019042); purine-nucleoside/S-methyl-5'-thioadenosine phosphorylase / adenosine deaminase: lacc1.
6) S-Methyl-5-thio-D-ribose 1-phosphate <=> S-Methyl-5-thio-D-ribulose 1-phosphate (R04420, EC 5.3.1.23). Catalysed by methylthioribose-1-phosphate isomerase: 124018577, mri1 (124018590).
7) S-Methyl-5-thio-D-ribulose 1-phosphate <=> 2,3-Diketo-5-methylthiopentyl-1-phosphate. S-Methyl-5-thio-D-ribulose 1-phosphate <=> 2,3-Diketo-5-methylthiopentyl-1-phosphate + H2O (R07392, EC 4.2.1.109). Catalysed by methylthioribulose-1-phosphate dehydratase: 124033073.
8) 2,3-Diketo-5-methylthiopentyl-1-phosphate <=> 2-Hydroxy-3-keto-5-methylthiopentenyl-1-phosphate. Reaction R07393. No gene is listed for this step.
9) 2-Hydroxy-3-keto-5-methylthiopentenyl-1-phosphate <=> 1,2-Dihydroxy-5-(methylthio)pent-1-en-3-one. Reaction R07394. No gene is listed for this step.
Alternative to steps 8-9: 2,3-Diketo-5-methylthiopentyl-1-phosphate <=> 1,2-Dihydroxy-5-(methylthio)pent-1-en-3-one. 2,3-Diketo-5-methylthiopentyl-1-phosphate + H2O <=> 1,2-Dihydroxy-5-(methylthio)pent-1-en-3-one + Orthophosphate (R07395, EC 3.1.3.77). Catalysed by enolase-phosphatase E1: 123999189.
10) 1,2-Dihydroxy-5-(methylthio)pent-1-en-3-one <=> 4-Methylthio-2-oxobutanoic acid. 1,2-Dihydroxy-5-(methylthio)pent-1-en-3-one + Oxygen <=> 4-Methylthio-2-oxobutanoic acid + Formate (R07364, EC 1.13.11.54). Catalysed by 1,2-dihydroxy-3-keto-5-methylthiopentene dioxygenase: adi1 (124046338).
11) 4-Methylthio-2-oxobutanoic acid <=> L-Methionine. 4-Methylthio-2-oxobutanoic acid + L-Glutamate <=> L-Methionine + 2-Oxoglutarate (R07396, EC 2.6.1.5). Catalysed by tyrosine aminotransferase: tat (124037769).

Reaction sequence 20
1) Acetyl-CoA <=> Acetoacetyl-CoA. Reaction R00238 (acat2, acat1, 124034212, acaa2, hadhb, acaa1), as in step 28 of reaction sequence 2.
2) Acetoacetyl-CoA + Acetyl-CoA <=> (S)-3-Hydroxy-3-methylglutaryl-CoA. (S)-3-Hydroxy-3-methylglutaryl-CoA + CoA <=> Acetyl-CoA + H2O + Acetoacetyl-CoA (R01978, EC 2.3.3.10). Catalysed by hydroxymethylglutaryl-CoA synthase: hmgcs1 (123989500).
3) (S)-3-Hydroxy-3-methylglutaryl-CoA <=> (R)-Mevalonate. (R)-Mevalonate + CoA + 2 NADP+ <=> (S)-3-Hydroxy-3-methylglutaryl-CoA + 2 NADPH + 2 H+ (R02082, EC 1.1.1.34). Catalysed by hydroxymethylglutaryl-CoA reductase (NADPH): hmgcra (124036620), 124049075.
4) (R)-Mevalonate <=> (R)-5-Phosphomevalonate. ATP + (R)-Mevalonate <=> ADP + (R)-5-Phosphomevalonate (R02245, EC 2.7.1.36). Catalysed by mevalonate kinase: 124034560, mvk (124036044).
5) (R)-5-Phosphomevalonate <=> (R)-5-Diphosphomevalonate. ATP + (R)-5-Phosphomevalonate <=> ADP + (R)-5-Diphosphomevalonate (R03245, EC 2.7.4.2). Catalysed by phosphomevalonate kinase: 123997807, pmvk (124005497).
6) (R)-5-Diphosphomevalonate <=> Isopentenyl diphosphate. ATP + (R)-5-Diphosphomevalonate <=> ADP + Orthophosphate + Isopentenyl diphosphate + CO2 (R01121, EC 4.1.1.33). Catalysed by diphosphomevalonate decarboxylase: 124033108, 124035037.
7) Isopentenyl diphosphate <=> Dimethylallyl diphosphate (R01123, EC 5.3.3.2). Catalysed by isopentenyl-diphosphate Delta-isomerase: idi1 (123991158).

Reaction sequence 21 (genes listed for only part of it)
1) L-Tryptophan <=> L-Formylkynurenine. L-Tryptophan + Oxygen <=> L-Formylkynurenine (R00678, EC 1.13.11.11, 1.13.11.52). Catalysed by tryptophan 2,3-dioxygenase: 124010483; indoleamine 2,3-dioxygenase: 124034340, 124036279.
2) L-Formylkynurenine <=> L-Kynurenine. L-Formylkynurenine + H2O <=> Formate + L-Kynurenine (R01959, EC 3.5.1.9). Catalysed by arylformamidase: afmid (124020827).
3) L-Kynurenine <=> 3-Hydroxy-L-kynurenine. L-Kynurenine + Oxygen + NADPH + H+ <=> 3-Hydroxy-L-kynurenine + NADP+ + H2O (R01960, EC 1.14.13.9). Catalysed by kynurenine 3-monooxygenase: 124038135.
4) 3-Hydroxy-L-kynurenine <=> 3-Hydroxyanthranilate. 3-Hydroxy-L-kynurenine + H2O <=> 3-Hydroxyanthranilate + L-Alanine (R02668, EC 3.7.1.3). Catalysed by kynureninase: kynu (124011168).
5) 3-Hydroxyanthranilate <=> 2-Amino-3-carboxymuconate semialdehyde. Reaction R02665. No gene is listed for this step.
6) 2-Amino-3-carboxymuconate semialdehyde <=> Quinolinate. Quinolinate + H2O <=> 2-Amino-3-carboxymuconate semialdehyde (R04293). Non-enzymatic.
7) Quinolinate <=> Nicotinate D-ribonucleotide. Nicotinate D-ribonucleotide + Diphosphate + CO2 <=> Quinolinate + 5-Phospho-alpha-D-ribose 1-diphosphate (R03348, EC 2.4.2.19). Catalysed by nicotinate-nucleotide pyrophosphorylase (carboxylating): 124003007, 124015273.
8) Nicotinate D-ribonucleotide <=> Deamino-NAD+. ATP + Nicotinate D-ribonucleotide <=> Diphosphate + Deamino-NAD+ (R03005, EC 2.7.7.1, 2.7.7.18). Catalysed by nicotinamide mononucleotide adenylyltransferase: 124010007, nmnat3 (124018559), nmnat1 (124031979), 124041885.
9) Deamino-NAD+ <=> NAD+. ATP + Deamino-NAD+ + L-Glutamine + H2O <=> AMP + Diphosphate + NAD+ + L-Glutamate (R00257, EC 6.3.5.1). Catalysed by NAD+ synthase (glutamine-hydrolysing): nadsyn1 (124035827).

Reaction sequence 22
1) Cholesterol <=> 20alpha-Hydroxycholesterol. Cholesterol + Oxygen + 2 H+ + 2 Reduced adrenal ferredoxin <=> 20alpha-Hydroxycholesterol + H2O + 2 Oxidized adrenal ferredoxin (R01454, EC 1.14.15.6). Catalysed by cholesterol monooxygenase (side-chain-cleaving): 124031492.
2) 20alpha-Hydroxycholesterol <=> 20alpha,22beta-Dihydroxycholesterol. 20alpha-Hydroxycholesterol + Oxygen + 2 Reduced adrenal ferredoxin + 2 H+ <=> 20alpha,22beta-Dihydroxycholesterol + H2O + 2 Oxidized adrenal ferredoxin (R04854, EC 1.14.15.6). Catalysed by cholesterol monooxygenase (side-chain-cleaving): 124031492.
3) From the substrate of step 1: Cholesterol <=> 22(R)-Hydroxycholesterol. Cholesterol + Oxygen + 2 Reduced adrenal ferredoxin + 2 H+ <=> 22(R)-Hydroxycholesterol + H2O + 2 Oxidized adrenal ferredoxin (R02723, EC 1.14.15.6). Catalysed by cholesterol monooxygenase (side-chain-cleaving): 124031492.
4) 22(R)-Hydroxycholesterol <=> 20alpha,22beta-Dihydroxycholesterol. 22(R)-Hydroxycholesterol + Oxygen + 2 Reduced adrenal ferredoxin + 2 H+ <=> 20alpha,22beta-Dihydroxycholesterol + H2O + 2 Oxidized adrenal ferredoxin (R04855, EC 1.14.15.6). Catalysed by cholesterol monooxygenase (side-chain-cleaving): 124031492.
5) 20alpha,22beta-Dihydroxycholesterol <=> Pregnenolone. 20alpha,22beta-Dihydroxycholesterol + Oxygen + 2 Reduced adrenal ferredoxin + 2 H+ <=> 4-Methylpentanal + Pregnenolone + 2 H2O + 2 Oxidized adrenal ferredoxin (R03933, EC 1.14.15.6). Catalysed by cholesterol monooxygenase (side-chain-cleaving): 124031492.
6) Pregnenolone <=> Progesterone. Pregnenolone + NAD+ <=> Progesterone + NADH + H+ (R02216, EC 1.1.1.145, 5.3.3.1). Catalysed by 3beta-hydroxy-Delta5-steroid dehydrogenase / steroid Delta-isomerase: hsd3b1 (124044100).

Reaction sequence 23 (genes listed for only part of it)
1) 4-Hydroxybenzoate + all-trans-Polyprenyl diphosphate <=> 4-Hydroxy-3-polyprenylbenzoate. all-trans-Polyprenyl diphosphate + 4-Hydroxybenzoate <=> 4-Hydroxy-3-polyprenylbenzoate + Diphosphate (R05000, EC 2.5.1.39). Catalysed by 4-hydroxybenzoate polyprenyltransferase: coq2 (124036121).
2) 4-Hydroxy-3-polyprenylbenzoate <=> 3,4-Dihydroxy-5-polyprenylbenzoate. 4-Hydroxy-3-polyprenylbenzoate + 2 Reduced [2Fe-2S] ferredoxin + Oxygen + 2 H+ <=> 3,4-Dihydroxy-5-polyprenylbenzoate + 2 Oxidized [2Fe-2S] ferredoxin + H2O (R08770, EC 1.14.15.45). Catalysed by 4-hydroxy-3-polyprenylbenzoate 5-hydroxylase / 2-methoxy-6-polyprenylphenol 4-hydroxylase: 124001114, coq6 (124046476).
3) 3,4-Dihydroxy-5-polyprenylbenzoate <=> 3-Methoxy-4-hydroxy-5-polyprenylbenzoate. 3,4-Dihydroxy-5-polyprenylbenzoate + S-Adenosyl-L-methionine <=> 3-Methoxy-4-hydroxy-5-polyprenylbenzoate + S-Adenosyl-L-homocysteine (R08771, EC 2.1.1.114). Catalysed by polyprenyldihydroxybenzoate methyltransferase / 3-demethylubiquinol 3-O-methyltransferase: 123997503.
4) 3-Methoxy-4-hydroxy-5-polyprenylbenzoate <=> 2-Polyprenyl-6-methoxyphenol. 3-Methoxy-4-hydroxy-5-polyprenylbenzoate <=> 2-Polyprenyl-6-methoxyphenol + CO2 (R08772, EC 4.1.1.130). Catalysed by 4-hydroxy-3-methoxy-5-polyprenylbenzoate decarboxylase: coq4 (124048980).
5) 2-Polyprenyl-6-methoxyphenol <=> 2-Methoxy-6-all-trans-polyprenyl-1,4-benzoquinol. 2-Polyprenyl-6-methoxyphenol + 2 Reduced [2Fe-2S] ferredoxin + Oxygen + 2 H+ <=> 2-Methoxy-6-all-trans-polyprenyl-1,4-benzoquinol + 2 Oxidized [2Fe-2S] ferredoxin + H2O (R13426, EC 1.14.15.46). Catalysed by 4-hydroxy-3-polyprenylbenzoate 5-hydroxylase / 2-methoxy-6-polyprenylphenol 4-hydroxylase: 124001114, coq6.
6) 2-Methoxy-6-all-trans-polyprenyl-1,4-benzoquinol <=> 5-Methoxy-2-methyl-3-(all-trans-polyprenyl)benzene-1,4-diol. S-Adenosyl-L-methionine + 2-Methoxy-6-all-trans-polyprenyl-1,4-benzoquinol <=> S-Adenosyl-L-homocysteine + 5-Methoxy-2-methyl-3-(all-trans-polyprenyl)benzene-1,4-diol (R09737, EC 2.1.1.201). Catalysed by 2-methoxy-6-polyprenyl-1,4-benzoquinol methylase: coq5 (124033207).
7) 5-Methoxy-2-methyl-3-(all-trans-polyprenyl)benzene-1,4-diol => 2-Polyprenyl-3-methyl-6-methoxy-1,4-benzoquinone. Reaction R13456. No gene is listed for this step.
8) 2-Polyprenyl-3-methyl-6-methoxy-1,4-benzoquinone <=> 2-Polyprenyl-3-methyl-5-hydroxy-6-methoxy-1,4-benzoquinone. Reaction R13408. No gene is listed for this step.
9) 2-Polyprenyl-3-methyl-5-hydroxy-6-methoxy-1,4-benzoquinone <=> Ubiquinone. 2-Polyprenyl-3-methyl-5-hydroxy-6-methoxy-1,4-benzoquinone + S-Adenosyl-L-methionine <=> Ubiquinone + S-Adenosyl-L-homocysteine (R08781, EC 2.1.1.64). Catalysed by polyprenyldihydroxybenzoate methyltransferase / 3-demethylubiquinol 3-O-methyltransferase: 123997503.

Reaction sequence 24
1) Uracil <=> 5,6-Dihydrouracil. 5,6-Dihydrouracil + NADP+ <=> Uracil + NADPH + H+ (R00978, EC 1.3.1.2). Catalysed by dihydropyrimidine dehydrogenase (NADP+): 123991186, 124009398.
2) 5,6-Dihydrouracil <=> 3-Ureidopropionate. 5,6-Dihydrouracil + H2O <=> 3-Ureidopropionate (R02269, EC 3.5.2.2). Catalysed by dihydropyrimidinase: 124005899.
3) 3-Ureidopropionate <=> beta-Alanine. 3-Ureidopropionate + H2O <=> beta-Alanine + CO2 + Ammonia (R00905, EC 3.5.1.6). Catalysed by beta-ureidopropionase: upb1 (124036176).
4) New starting compound: Thymine <=> (R)-5,6-Dihydrothymine. (R)-5,6-Dihydrothymine + NADP+ <=> Thymine + NADPH + H+ (R01415, EC 1.3.1.2). Catalysed by dihydropyrimidine dehydrogenase (NADP+): 123991186, 124009398.
5) (R)-5,6-Dihydrothymine <=> (R)-3-Ureidoisobutyrate. (R)-5,6-Dihydrothymine + H2O <=> (R)-3-Ureidoisobutyrate (R03055, EC 3.5.2.2). Catalysed by dihydropyrimidinase: 124005899.
6) (R)-3-Ureidoisobutyrate <=> (R)-3-Amino-2-methylpropanoate. (R)-3-Ureidoisobutyrate + H2O <=> (R)-3-Amino-2-methylpropanoate + CO2 + Ammonia (R04666, EC 3.5.1.6). Catalysed by beta-ureidopropionase: upb1.

Reaction sequence 25 (genes listed for only part of it)
1) L-Tryptophan <=> L-Formylkynurenine. Reaction R00678 (124010483, 124034340, 124036279), as in step 1 of reaction sequence 21.
2) L-Formylkynurenine <=> L-Kynurenine. Reaction R01959 (afmid), as in step 2 of reaction sequence 21.
3) L-Kynurenine <=> 3-Hydroxy-L-kynurenine. Reaction R01960 (124038135), as in step 3 of reaction sequence 21.
4) 3-Hydroxy-L-kynurenine <=> 3-Hydroxyanthranilate. Reaction R02668 (kynu), as in step 4 of reaction sequence 21.
5) 3-Hydroxyanthranilate <=> 2-Amino-3-carboxymuconate semialdehyde. Reaction R02665. No gene is listed for this step.
6) 2-Amino-3-carboxymuconate semialdehyde <=> 2-Aminomuconate semialdehyde. 2-Amino-3-carboxymuconate semialdehyde <=> 2-Aminomuconate semialdehyde + CO2 (R04323, EC 4.1.1.45). Catalysed by aminocarboxymuconate-semialdehyde decarboxylase: acmsd (124048450).
7) 2-Aminomuconate semialdehyde <=> 2-Aminomuconate. 2-Aminomuconate semialdehyde + NAD+ + H2O <=> 2-Aminomuconate + H+ + NADH (R03889, EC 1.2.1.32). Catalysed by aminomuconate-semialdehyde dehydrogenase: aldh8a1 (123995582), 124017600.

Reaction sequence 26
1) L-Tyrosine <=> 3-(4-Hydroxyphenyl)pyruvate. L-Tyrosine + 2-Oxoglutarate <=> 3-(4-Hydroxyphenyl)pyruvate + L-Glutamate (R00734, EC 2.6.1.1, 2.6.1.5). Catalysed by tyrosine aminotransferase: tat; aspartate aminotransferase, cytoplasmic: 124018279, got1l1 (124035212), 124038390, 124040336; aspartate aminotransferase, mitochondrial: 124000728, 124033711, 124035692, got2a (124036989). Alternatively: L-Tyrosine + H2O + Oxygen <=> 3-(4-Hydroxyphenyl)pyruvate + Ammonia + Hydrogen peroxide (R00729, EC 1.4.3.2). Catalysed by L-amino-acid oxidase: 123993959, 124004792.
2) 3-(4-Hydroxyphenyl)pyruvate <=> Homogentisate. 3-(4-Hydroxyphenyl)pyruvate + Oxygen <=> Homogentisate + CO2 (R02521, EC 1.13.11.27). Catalysed by 4-hydroxyphenylpyruvate dioxygenase: hpda (124014891), 124033343, 124036221.
3) Homogentisate <=> 4-Maleylacetoacetate. Homogentisate + Oxygen <=> 4-Maleylacetoacetate (R02519, EC 1.13.11.5). Catalysed by homogentisate 1,2-dioxygenase: hgd (124039475).
4) 4-Maleylacetoacetate <=> 4-Fumarylacetoacetate (R03181, EC 5.2.1.2). Catalysed by maleylacetoacetate isomerase: 124001491, 124046474.
5) 4-Fumarylacetoacetate <=> Acetoacetate + Fumarate. Acetoacetate + Fumarate <=> 4-Fumarylacetoacetate + H2O (R01364, EC 3.7.1.2). Catalysed by fumarylacetoacetase: fah (124035509).

Reaction sequence 27 (genes listed for only part of it)
1) Xanthine <=> Urate. Reaction R02103 (xdh), as in step 7 of reaction sequence 11. Alternatively: Reaction R02107 (xdh), as in step 7 of reaction sequence 11.
2) Urate <=> 5-Hydroxyisourate. Urate + Oxygen + H2O <=> 5-Hydroxyisourate + Hydrogen peroxide (R02106, EC 1.7.3.3). Catalysed by urate oxidase: uox (123994963).
3) 5-Hydroxyisourate <=> 5-Hydroxy-2-oxo-4-ureido-2,5-dihydro-1H-imidazole-5-carboxylate. Reaction R06601. No gene is listed for this step.
4) 5-Hydroxy-2-oxo-4-ureido-2,5-dihydro-1H-imidazole-5-carboxylate <=> (S)-Allantoin. 5-Hydroxy-2-oxo-4-ureido-2,5-dihydro-1H-imidazole-5-carboxylate <=> (S)-Allantoin + CO2 (R06604, EC 4.1.1.97). Catalysed by 2-oxo-4-hydroxy-4-carboxy-5-ureidoimidazoline decarboxylase: urad (123991312).
5) (S)-Allantoin <=> Allantoate. (S)-Allantoin + H2O <=> Allantoate (R02425, EC 3.5.2.5). Catalysed by allantoinase: zgc:103559 (123997561).
6) Allantoate <=> Urea. Allantoate + H2O <=> (S)-Ureidoglycolate + Urea (R02422, EC 3.5.3.4). Catalysed by allantoicase: allc (123991677).

Reaction sequence 28
1) GTP <=> Formamidopyrimidine nucleoside triphosphate. GTP + H2O <=> Formamidopyrimidine nucleoside triphosphate (R00428, EC 3.5.4.16). Catalysed by GTP cyclohydrolase IA: 124001552, 124037190, gch2 (124039273), 124046231.
2) Formamidopyrimidine nucleoside triphosphate <=> 2,5-Diaminopyrimidine nucleoside triphosphate. Formamidopyrimidine nucleoside triphosphate + H2O <=> 2,5-Diaminopyrimidine nucleoside triphosphate + Formate (R05046, EC 3.5.4.16). Catalysed by GTP cyclohydrolase IA: 124001552, 124037190, gch2, 124046231.
3) 2,5-Diaminopyrimidine nucleoside triphosphate <=> 2,5-Diamino-6-(5'-triphosphoryl-3',4'-trihydroxy-2'-oxopentyl)-amino-4-oxopyrimidine (R05048, EC 3.5.4.16). Catalysed by GTP cyclohydrolase IA: 124001552, 124037190, gch2, 124046231.
4) 2,5-Diamino-6-(5'-triphosphoryl-3',4'-trihydroxy-2'-oxopentyl)-amino-4-oxopyrimidine <=> 7,8-Dihydroneopterin 3'-triphosphate. 7,8-Dihydroneopterin 3'-triphosphate + H2O <=> 2,5-Diamino-6-(5'-triphosphoryl-3',4'-trihydroxy-2'-oxopentyl)-amino-4-oxopyrimidine (R04639, EC 3.5.4.16). Catalysed by GTP cyclohydrolase IA: 124001552, 124037190, gch2, 124046231.
5) 7,8-Dihydroneopterin 3'-triphosphate <=> 6-Pyruvoyltetrahydropterin. 7,8-Dihydroneopterin 3'-triphosphate <=> 6-Pyruvoyltetrahydropterin + Triphosphate (R04286, EC 4.2.3.12). Catalysed by 6-pyruvoyltetrahydropterin/6-carboxytetrahydropterin synthase: pts (124039290).
6) 6-Pyruvoyltetrahydropterin <=> Tetrahydrobiopterin. Tetrahydrobiopterin + 2 NADP+ <=> 6-Pyruvoyltetrahydropterin + 2 NADPH + 2 H+ (R08208, EC 1.1.1.153). Catalysed by sepiapterin reductase: 124007260.

Reaction sequence 29
1) UDP <=> dUDP. Reaction R02018 (123999969, 124009694, 123990611, 123994878, rrm2b), as in step 7 of reaction sequence 13.
2) dUDP <=> dUTP. Reaction R02331 (nme6, nme7, 123998830, nme4, 124000280, 124003606, 124015258, nme2a, 124048119, ak9), as in step 8 of reaction sequence 13.
3) dUTP <=> dUMP. dUTP + H2O <=> dUMP + Diphosphate (R02100, EC 3.6.1.23). Catalysed by dUTP diphosphatase: 124020946, 124033519, 124033522.
4) dUMP <=> dTMP. dUMP + 5,10-Methylenetetrahydrofolate <=> Dihydrofolate + dTMP (R02101, EC 2.1.1.45). Catalysed by thymidylate synthase: tyms (124039790).
5) dTMP <=> dTDP. ATP + dTMP <=> ADP + dTDP (R02094, EC 2.7.4.9). Catalysed by dTMP kinase: dtymk (123996543).
6) dTDP <=> dTTP. ATP + dTDP <=> ADP + dTTP (R02093, EC 2.7.4.6). Catalysed by nucleoside-diphosphate kinase: nme6, nme7, 123998830, nme4, 124000280, 124003606, 124015258, nme2a, 124048119; adenylate/nucleoside-diphosphate kinase: ak9.

Reaction sequence 30
1) UDP-N-acetyl-alpha-D-glucosamine <=> N-Acetyl-D-mannosamine. UDP-N-acetyl-alpha-D-glucosamine + H2O <=> N-Acetyl-D-mannosamine + UDP (R00414, EC 3.2.1.183). Catalysed by bifunctional UDP-N-acetylglucosamine 2-epimerase / N-acetylmannosamine kinase: 124001482, gne (124012377).
2) N-Acetyl-D-mannosamine <=> N-Acetyl-D-mannosamine 6-phosphate. ATP + N-Acetyl-D-mannosamine <=> ADP + N-Acetyl-D-mannosamine 6-phosphate (R02705, EC 2.7.1.60). Catalysed by bifunctional UDP-N-acetylglucosamine 2-epimerase / N-acetylmannosamine kinase: 124001482, gne.
3) N-Acetyl-D-mannosamine 6-phosphate <=> N-Acetylneuraminate 9-phosphate. N-Acetylneuraminate 9-phosphate + Orthophosphate <=> N-Acetyl-D-mannosamine 6-phosphate + Phosphoenolpyruvate + H2O (R04435, EC 2.5.1.56, 2.5.1.57). Catalysed by sialic acid synthase: 124001941, 124001943, 124012735.
4) N-Acetylneuraminate 9-phosphate <=> N-Acetylneuraminate. N-Acetylneuraminate 9-phosphate + H2O <=> N-Acetylneuraminate + Orthophosphate (R01805, EC 3.1.3.29). Catalysed by N-acylneuraminate-9-phosphatase: 124037182.
5) N-Acetylneuraminate <=> CMP-N-acetylneuraminate. CTP + N-Acetylneuraminate <=> Diphosphate + CMP-N-acetylneuraminate (R01117, EC 2.7.7.43). Catalysed by N-acylneuraminate/3-deoxy-D-glycero-D-galacto-nononate cytidylyltransferase: 124002066, cmasa (124017676), 124027201, 124028462, 124028543.
6) CMP-N-acetylneuraminate <=> CMP-N-glycoloylneuraminate. CMP-N-acetylneuraminate + 2 Ferrocytochrome b5 + Oxygen + 2 H+ <=> CMP-N-glycoloylneuraminate + 2 Ferricytochrome b5 + H2O (R01115, EC 1.14.18.2). Catalysed by CMP-N-acetylneuraminate monooxygenase: cmah (123994502).

Reaction sequence 31
1) Ammonia <=> Carbamoyl phosphate. 2 ATP + Ammonia + CO2 + H2O <=> 2 ADP + Orthophosphate + Carbamoyl phosphate (R00149, EC 6.3.4.16). Catalysed by carbamoyl-phosphate synthase (ammonia): cps1 (124044011).
2) Carbamoyl phosphate + L-Ornithine <=> L-Citrulline. Carbamoyl phosphate + L-Ornithine <=> Orthophosphate + L-Citrulline (R01398, EC 2.1.3.3). Catalysed by ornithine carbamoyltransferase: otc (124044157).
3) L-Citrulline + L-Aspartate <=> N-(L-Arginino)succinate. ATP + L-Citrulline + L-Aspartate <=> AMP + Diphosphate + N-(L-Arginino)succinate (R01954, EC 6.3.4.5). Catalysed by argininosuccinate synthase: ass1 (124006839).
4) N-(L-Arginino)succinate <=> L-Arginine + Fumarate. N-(L-Arginino)succinate <=> Fumarate + L-Arginine (R01086, EC 4.3.2.1). Catalysed by argininosuccinate lyase: asl (123994788).
5) L-Arginine <=> L-Ornithine + Urea. L-Arginine + H2O <=> L-Ornithine + Urea (R00551, EC 3.5.3.1). Catalysed by arginase: 124001866, arg1 (124040001), 124046808, 124048196.

Reaction sequence 32
1) UMP <=> UDP. ATP + UMP <=> ADP + UDP (R00158, EC 2.7.4.14). Catalysed by UMP-CMP kinase: 124009321; UMP-CMP kinase 2, mitochondrial: cmpk2 (124046294).
2) UDP <=> UTP. ATP + UDP <=> ADP + UTP (R00156, EC 2.7.4.6). Catalysed by nucleoside-diphosphate kinase: nme6, nme7, 123998830, nme4, 124000280, 124003606, 124015258, nme2a, 124048119; adenylate/nucleoside-diphosphate kinase: ak9.
3) UTP <=> CTP. ATP + UTP + Ammonia <=> ADP + Orthophosphate + CTP (R00571, EC 6.3.4.2). Catalysed by CTP synthase: 124012299, ctps1b (124018390), 124043373. Alternatively: ATP + UTP + L-Glutamine + H2O <=> ADP + Orthophosphate + CTP + L-Glutamate (R00573, EC 6.3.4.2). Catalysed by CTP synthase: 124012299, ctps1b, 124043373.
4) CTP <=> CDP. ATP + CDP <=> ADP + CTP (R00570, EC 2.7.4.6). Catalysed by nucleoside-diphosphate kinase: nme6, nme7, 123998830, nme4, 124000280, 124003606, 124015258, nme2a, 124048119; adenylate/nucleoside-diphosphate kinase: ak9.

Reaction sequence 33
1) L-Tyrosine <=> 3,4-Dihydroxy-L-phenylalanine. L-Tyrosine + Oxygen <=> 3,4-Dihydroxy-L-phenylalanine + H2O (R00731, EC 1.14.18.1). Catalysed by tyrosinase: tyr (124005778), 124013126, 124044371. Alternatively: Tetrahydrobiopterin + L-Tyrosine + Oxygen <=> 3,4-Dihydroxy-L-phenylalanine + Dihydrobiopterin + H2O (R01815, EC 1.14.16.2). Catalysed by tyrosine 3-monooxygenase: 124014251, th (124040720).
2) 3,4-Dihydroxy-L-phenylalanine <=> Dopamine. 3,4-Dihydroxy-L-phenylalanine <=> Dopamine + CO2 (R02080, EC 4.1.1.28). Catalysed by aromatic-L-amino-acid/L-tryptophan decarboxylase: 123997861, 124006522.
3) Dopamine <=> L-Noradrenaline. Dopamine + 2 Ascorbate + Oxygen <=> L-Noradrenaline + 2 Monodehydroascorbate + H2O (R02535, EC 1.14.17.1). Catalysed by dopamine beta-monooxygenase: 124000827.
4) L-Noradrenaline <=> L-Adrenaline. S-Adenosyl-L-methionine + L-Noradrenaline <=> S-Adenosyl-L-homocysteine + L-Adrenaline (R02533, EC 2.1.1.28). Catalysed by phenylethanolamine N-methyltransferase: 124047743.

The pathway described above: Metabolic pathways - Oncorhynchus gorbuscha (pink salmon)
KEGG pathway ogo01100
